Lactobacillus casei CRF28 (Tjmoutinho/Lactobacillus): Terpenoid backbone biosynthesis
Organism: Lacticaseibacillus casei CRF28
9 reactions and 11 genes.
The model file names no subsystems; reactions are grouped by the subsystem or pathway that their identifiers have in BiGG, VMH, KEGG or MetaCyc, so a group may be only a fragment of its pathway.

reaction | equation | compartment | EC | gene rule | PMID
ATP:(R)-mevalonate 5-phosphotransferase | ATP + Mevalonic acid <=> ADP + H+ + 5-phosphomevalonate | cytosol | 2.7.1.36 | 1051654_._3_._peg_._1417 | -
ATP:(R)-5-phosphomevalonate phosphotransferase | ATP + H+ + 5-phosphomevalonate <=> ADP + 5-diphosphomevalonate | cytosol | 2.7.4.2 | 1051654_._3_._peg_._1034 | -
ATP:(R)-5-diphosphomevalonate carboxy-lyase (adding ATP; isopentenyl-diphosphate-forming) | ATP + 5-diphosphomevalonate => ADP + Phosphate + CO2 + Isopentenyldiphosphate | cytosol | 4.1.1.33 | 1051654_._3_._peg_._1418 | -
trans,trans-Farnesyl-diphosphate:isopentenyl-diphosphate farnesyltranstransferase | Isopentenyldiphosphate + Farnesyldiphosphate => PPi + H+ + Geranylgeranyl diphosphate | cytosol | 2.5.1.29 | (1051654_._3_._peg_._2332 or 1051654_._3_._peg_._2333 or 1051654_._3_._peg_._2423) or 1051654_._3_._peg_._2422 | -
Isopentenyl-diphosphate delta3-delta2-isomerase | Isopentenyldiphosphate <=> DMAPP | cytosol | 5.3.3.2 | 1051654_._3_._peg_._1419 | -
Dimethylallyl-diphosphate:isopentenyl-diphosphate | Isopentenyldiphosphate + DMAPP => PPi + H+ + Geranyldiphosphate | cytosol | 2.5.1.1 | 1051654_._3_._peg_._1584 | -
Geranyl-diphosphate:isopentenyl-diphosphate geranyltrans-transferase | Isopentenyldiphosphate + Geranyldiphosphate => PPi + H+ + Farnesyldiphosphate | cytosol | 2.5.1.10 | 1051654_._3_._peg_._1584 or 1051654_._3_._peg_._1584 | -
Undecaprenyl diphosphate synthase | 8 Isopentenyldiphosphate + Farnesyldiphosphate <=> 8 PPi + 8 H+ + Bactoprenyl diphosphate | cytosol | 2.5.1.31 | 1051654_._3_._peg_._1522 | -
(R)-Mevalonate:NAD+ oxidoreductase (CoA-acetylating) | 2 NAD + CoA + Mevalonic acid <=> 2 NADH + 2 H+ + HMG-CoA | cytosol | 1.1.1.88 | 1051654_._3_._peg_._1883 | -